Inorganic Ion Transport and Metabolism in Limosilactobacillus reuteri
Subsystem of Lreu_draft_3_add_metacyc (Lactobacillus_reuteri_MM41A_GEM), a genome-scale metabolic model of Limosilactobacillus reuteri. It holds 5 reactions and 8 genes.
The model file names no subsystems; reactions are grouped by the subsystem or pathway that their identifiers have in BiGG, VMH, KEGG or MetaCyc, so a group may be only a fragment of its pathway.

reaction | equation | compartment | EC | gene rule | PMID
Chloride transport out via proton antiport (2:1) (periplasm) | 2 Chloride [periplasm] + H+ [cytosol] => 2 Chloride [cytosol] + H+ [periplasm] | several | - | MBLCLPDI_00205 or MBLCLPDI_00432 | -
Copper (Cu +1) ABC transporter (periplasm) | ATP [cytosol] + Cu+ [cytosol] + H2O [cytosol] => ADP [cytosol] + Cu+ [periplasm] + H+ [cytosol] + Phosphate [cytosol] | several | 3.6.3.54 | MBLCLPDI_00195 or MBLCLPDI_00474 | -
Copper (Cu+2) ABC transporter (periplasm) | ATP [cytosol] + Copper [cytosol] + H2O [cytosol] => ADP [cytosol] + Copper [periplasm] + H+ [cytosol] + Phosphate [cytosol] | several | 3.6.3.4 | MBLCLPDI_01578 | -
Iron (II) transport in via proton symport (periplasm) | Fe2+ [periplasm] + H+ [periplasm] => Fe2+ [cytosol] + H+ [cytosol] | several | - | MBLCLPDI_01713 or MBLCLPDI_02023 | -
Zinc (Zn+2) transport out via proton antiport (periplasm) | H+ [periplasm] + Zinc [cytosol] => H+ [cytosol] + Zinc [periplasm] | several | - | MBLCLPDI_01664 | -

Genes: MBLCLPDI_00205, MBLCLPDI_00432, MBLCLPDI_00195, MBLCLPDI_00474, MBLCLPDI_01578, MBLCLPDI_01713, MBLCLPDI_02023, MBLCLPDI_01664